Lactobacillus plantarum strain Nizo3892 (Tjmoutinho/Lactobacillus), a genome-scale metabolic model of Lactiplantibacillus plantarum: subsystems with one or two reactions
The model file names no subsystems; reactions are grouped by the subsystem or pathway that their identifiers have in BiGG, VMH, KEGG or MetaCyc, so a group may be only a fragment of its pathway.

Biosynthesis of siderophore group nonribosomal peptides
1. Isochorismate pyruvate-hydrolase, EC 3.3.2.1
   H2O + Isochorismate → Pyruvate + 2,3-Dihydroxy-2,3-dihydrobenzoate  (cytosol)
   Genes: 1590_._225_._peg_._337

Limonene and pinene degradation
1. trans-2-Methyl-5-isopropylhexa-2,5-dienal dehydrogenase, EC 1.2.1.-
   H2O + NAD + trans-2-Methyl-5-isopropylhexa-2,5-dienal ⇌ NADH + 2 H+ + trans-2-Methyl-5-isopropylhexa-2,5-dienoic acid  (cytosol)
   Genes: 1590_._225_._peg_._1790
2. cis-2-Methyl-5-isopropylhexa-2,5-dienal dehydrogenase, EC 1.2.1.-
   H2O + NAD + cis-2-Methyl-5-isopropylhexa-2,5-dienal ⇌ NADH + 2 H+ + cis-2-Methyl-5-isopropylhexa-2,5-dienoic acid  (cytosol)
   Genes: 1590_._225_._peg_._1790

S-adenosyl-L-methionine cycle I
1. S-ribosylhomocysteine lyase, EC 4.4.1.21
   S-Ribosylhomocysteine → Homocysteine + 4-5-dihydroxy-2-3-pentanedione  (cytosol)
   Genes: 1590_._225_._peg_._2540

superpathway of purines degradation in plants
1. Guanosine aminohydrolase, EC 3.5.4.15
   H2O + H+ + Guanosine ⇌ NH3 + Xanthosine  (cytosol)
   Genes: 1590_._225_._peg_._1803

homospermidine biosynthesis
1. Spermidine:putrescine 4-aminobutyltransferase (propane-1,3-diamine-forming), EC 2.5.1.44, 2.5.1.45
   Putrescine + Spermidine ⇌ 1,3-Propanediamine + Homospermidine  (cytosol)
   Genes: 1590_._225_._peg_._1740

(aminomethyl)phosphonate degradation
1. diphosphate phosphohydrolase, EC 3.6.1.1
   H2O + PPi → 2 Phosphate + H+  (cytosol)
   Genes: 1590_._225_._peg_._500

Tropane, piperidine and pyridine alkaloid biosynthesis
1. Putrescine:putrescine 4-aminobutyltransferase (ammonia-forming), EC 2.5.1.44
   2 Putrescine ⇌ NH3 + Homospermidine  (cytosol)
   Genes: 1590_._225_._peg_._1740

Ascorbate and aldarate metabolism
1. galactarate hydro-lyase (5-dehydro-4-deoxy-D-glucarate-forming), EC 4.2.1.42
   D-Mucic acid → H2O + 5-Dehydro-4-deoxy-D-glucarate  (cytosol)
   Genes: 1590_._225_._peg_._3137
2. rxn07493, EC 2.7.7.-, 2.7.7.69
   Phosphate + H+ + GDP-L-galactose ⇌ GDP + L-Galactose 1-phosphate  (cytosol)
   Genes: 1590_._225_._peg_._531

2-deoxy-D-glucose 6-phosphate degradation
1. 2-deoxy-D-gluconate 3-dehydrogenase, EC 1.1.1.125
   NAD + 2-Deoxy-D-gluconate ⇌ NADH + H+ + 3-Dehydro-2-deoxy-D-gluconate  (cytosol)
   Genes: 1590_._225_._peg_._2881

Inositol phosphate metabolism
1. 1D-myo-Inositol 1-phosphate phosphohydrolase, EC 3.1.3.25
   H2O + Inositol 1-phosphate → Phosphate + L-Inositol  (cytosol)
   Genes: 1590_._225_._peg_._746
2. 1D-myo-Inositol 4-phosphate phosphohydrolase, EC 3.1.3.25
   H2O + Inositol 4-phosphate → Phosphate + L-Inositol  (cytosol)
   Genes: 1590_._225_._peg_._746

pyruvate fermentation to opines
1. N-(D-1-carboxyethyl)-beta-alanine:NAD+ oxidoreductase (beta-alanine-forming), EC 1.5.1.26
   H2O + NAD + beta-Alanopine ⇌ NADH + Pyruvate + H+ + beta-Alanine  (cytosol)
   Genes: 1590_._225_._peg_._527

L-proline biosynthesis II (from arginine)
1. L-Citrulline N5-carbamoyldihydrolase, EC 3.5.1.20
   H2O + 2 H+ + Citrulline ⇌ CO2 + NH3 + Ornithine  (cytosol)
   Genes: 1590_._225_._peg_._1183 or 1590_._225_._peg_._1789 or 1590_._225_._peg_._2773 or 1590_._225_._peg_._2913

poly(ribitol phosphate) wall teichoic acid biosynthesis I (B. subtilis)
1. UDP-N-acetyl-D-mannosamine:N-acetyl-beta-D-glucosaminyldiphosphoundecaprenol beta-1,4-N-acetylmannosaminyltransferase, EC 2.4.1.187
   UDP-N-acetyl-D-mannosamine + Undecaprenyl diphospho N-acetyl-glucosamine ⇌ UDP + N-Acetyl-beta-D-mannosaminyl-1,4-N-acetyl-D- glucosaminyldiphosphoundecaprenol  (cytosol)
   Genes: 1590_._225_._peg_._2729

fructan biosynthesis
1. sucrose:sucrose 1'-beta-D-fructosyltransferase, EC 2.4.1.99
   2 Sucrose ⇌ D-Glucose + 1F-beta-D-Fructosylsucrose  (cytosol)
   Genes: 1590_._225_._peg_._1623 or 1590_._225_._peg_._2728

glycerol degradation I
1. glycerol transport in/out via diffusion reversible
   Glycerol [cytosol] ⇌ Glycerol [extracellular]
   Genes: 1590_._225_._peg_._1219 or 1590_._225_._peg_._1272 or 1590_._225_._peg_._1450 or 1590_._225_._peg_._2826 or 1590_._225_._peg_._3150

citrate lyase activation
1. ATP:3'-dephospho-CoA 5-triphosphoribosyltransferase, EC 2.4.2.52, 2.7.8.25
   ATP + Dephospho-CoA ⇌ Adenine + 2'-(5''-triphosphoribosyl)-3'-dephospho-CoA  (cytosol)
   Genes: 1590_._225_._peg_._1947

Clavulanic acid biosynthesis
1. rxn03762, EC 2.5.1.66
   L-Arginine + Glyceraldehyde3-phosphate ⇌ Phosphate + H+ + L-N2-(2-Carboxyethyl)arginine  (cytosol)
   Genes: 1590_._225_._peg_._1533 or 1590_._225_._peg_._1959

Synthesis and degradation of ketone bodies
1. acetyl-CoA:acetoacetyl-CoA C-acetyltransferase (thioester-hydrolysing, carboxymethyl-forming), EC 2.3.3.10, 4.1.3.5
   H2O + Acetyl-CoA + Acetoacetyl-CoA → CoA + H+ + HMG-CoA  (cytosol)
   Genes: 1590_._225_._peg_._673

Arachidonic acid metabolism
1. Glutathione: 15-HPETE oxidoreductase, EC 1.11.1.9
   2 GSH + 15(S)-HPETE ⇌ H2O + Oxidized glutathione + 15(S)-HETE  (cytosol)
   Genes: 1590_._225_._peg_._1319
2. Glutathione: 5-HPETE oxidoreductase, EC 1.11.1.9
   2 GSH + 5(S)-HPETE ⇌ H2O + Oxidized glutathione + 5-HETE  (cytosol)
   Genes: 1590_._225_._peg_._1319

Ether lipid metabolism
1. rxn07261, EC 2.7.8.1
   CMP + 2 H+ + Plasmenylethanolamine ⇌ CDPethanolamine + 1-Alkenyl-2-acylglycerol  (cytosol)
   Genes: 1590_._225_._peg_._787
2. CDPethanolamine:1-alkyl-2-acylglycerol ethanolaminephosphotransferase, EC 2.7.8.1
   CDPethanolamine + 1-Alkyl-2-acylglycerol ⇌ CMP + 2 H+ + 1-Alkyl-2-acylglycerophosphoethanolamine  (cytosol)
   Genes: 1590_._225_._peg_._787

Lipoic acid metabolism
1. ATP:lipoate adenylyltransferase, EC 2.7.7.63
   ATP + Lipoate ⇌ PPi + Lipoyl-AMP  (cytosol)
   Genes: 1590_._225_._peg_._1658 or 1590_._225_._peg_._1733

succinoglycan biosynthesis
1. UDP galactose:undecaprenyl-phosphate galactose phosphotransferase, EC 2.7.8.6
   UDP-galactose + Undecaprenylphosphate ⇌ UMP + alpha-D-Galactosyl-diphosphoundecaprenol  (cytosol)
   Genes: 1590_._225_._peg_._3132 or 1590_._225_._peg_._710

Polycyclic aromatic hydrocarbon degradation
1. rxn03921, EC 1.2.1.-
   H2O + NAD + 1-Hydroxy-2-naphthaldehyde ⇌ NADH + 2 H+ + 1-Hydroxy-2-naphthoate  (cytosol)
   Genes: 1590_._225_._peg_._1790
2. 2-formylbenzoate:NAD+ oxidoreductase, EC 1.2.1.78
   H2O + NAD + o-Formylbenzoic acid ⇌ NADH + 2 H+ + Phthalate  (cytosol)
   Genes: 1590_._225_._peg_._1790

Chloroalkane and chloroalkene degradation
1. trans-3-Chloro-2-propene-1-ol:NAD+ oxidoreductase, EC 1.1.1.1
   NAD + trans-3-Chloro-2-propene-1-ol ⇌ NADH + H+ + 3-Chloroallyl aldehyde  (cytosol)
   Genes: 1590_._225_._peg_._1085 or 1590_._225_._peg_._1406 or 1590_._225_._peg_._2304 or 1590_._225_._peg_._2442 or 1590_._225_._peg_._342
2. cis-3-Chloro-2-propene-1-ol:NAD+ oxidoreductase, EC 1.1.1.1
   NAD + cis-3-Chloro-2-propene-1-ol ⇌ NADH + H+ + cis-3-Chloroallyl aldehyde  (cytosol)
   Genes: 1590_._225_._peg_._1085 or 1590_._225_._peg_._1406 or 1590_._225_._peg_._2304 or 1590_._225_._peg_._2442 or 1590_._225_._peg_._342

Flavone and flavonol biosynthesis
1. S-Adenosyl-L-methionine:5,7,4'-trihydroxyflavone 4'-O-methyltransferase, EC 2.1.1.75
   S-Adenosyl-L-methionine + Apigenin ⇌ S-Adenosyl-homocysteine + H+ + Acacetin  (cytosol)
   Genes: 1590_._225_._peg_._2212 or 1590_._225_._peg_._370

Butanoate metabolism
1. (R)-Acetoin racemase, EC 5.1.2.4
   ACTN ⇌ (S)-Acetoin  (cytosol)
   Genes: 1590_._225_._peg_._305

rubber biosynthesis
1. Farnesyl diphosphate:Isopentenyl diphosphate farnesyl cistransferase, EC 2.5.1.-
   Isopentenyldiphosphate + Farnesyldiphosphate → PPi + H+ + trans,trans,cis-Geranylgeranyl diphosphate  (cytosol)
   Genes: 1590_._225_._peg_._659

Nitrogen metabolism
1. nitrite:NADP+ oxidoreductase, EC 1.7.1.2, 1.7.1.3
   H2O + NADP + Nitrite ⇌ NADPH + H+ + Nitrate  (cytosol)
   Genes: 1590_._225_._peg_._2117

sophoraflavanone G biosynthesis
1. dimethylallyl-diphosphate:leachianone-G 2''-dimethylallyltransferase, EC 2.5.1.71
   DMAPP + Leachianone G ⇌ PPi + H+ + Sophoraflavanone G  (cytosol)
   Genes: 1590_._225_._peg_._266

galactitol degradation
1. galactitol-1-phosphate:NAD+ oxidoreductase, EC 1.1.1.251
   NAD + Galactitol 1-phosphate ⇌ NADH + L-Tagatose 6-phosphate  (cytosol)
   Genes: 1590_._225_._peg_._982

glycerol degradation V
1. Phosphoenolpyruvate:glycerone phosphotransferase, EC 2.7.1.121
   Phosphoenolpyruvate + Glycerone ⇌ Pyruvate + Glycerone-phosphate  (cytosol)
   Genes: 1590_._225_._peg_._1271 or 1590_._225_._peg_._1271 or 1590_._225_._peg_._1270 or (1590_._225_._peg_._1268 or 1590_._225_._peg_._1269)

Fatty Acid Degradation
1. primary_alcohol:NAD+ oxidoreductase, EC 1.1.1.1, 1.1.1.71
   NAD + 1-Alcohol ⇌ NADH + H+ + RCHO  (cytosol)
   Genes: 1590_._225_._peg_._1085 or 1590_._225_._peg_._1406 or 1590_._225_._peg_._2304 or 1590_._225_._peg_._2442 or 1590_._225_._peg_._342
2. Acetyl-CoA:acetyl-CoA C-acetyltransferase, EC 2.3.1.9
   2 Acetyl-CoA → CoA + Acetoacetyl-CoA  (cytosol)

heterolactic fermentation
1. rxn11040, EC 1.1.1.343, 1.1.1.44
   NAD + 6-Phospho-D-gluconate ⇌ NADH + CO2 + D-Ribulose5-phosphate  (cytosol)
   Genes: 1590_._225_._peg_._234 or 1590_._225_._peg_._3114

ATP biosynthesis
1. F(1)-ATPase, EC 3.6.3.14, 7.1.2.2
   ADP [cytosol] + Phosphate [cytosol] + 4 H+ [extracellular] ⇌ H2O [cytosol] + ATP [cytosol] + 3 H+ [cytosol]
   Genes: 1590_._225_._peg_._1955 and 1590_._225_._peg_._1956 and 1590_._225_._peg_._1957 and 1590_._225_._peg_._1958

D-Alanine metabolism
1. alanine racemase, EC 5.1.1.1
   L-Alanine ⇌ D-Alanine  (cytosol)
   Genes: 1590_._225_._peg_._1544 or 1590_._225_._peg_._217
2. D-AlanineD-Alanine ligase (ADP-forming), EC 6.3.2.4
   ATP + 2 D-Alanine → ADP + Phosphate + H+ + Ala-Ala  (cytosol)

Citrate cycle (TCA cycle)
1. (S)-malate hydro-lyase (fumarate-forming), EC 4.2.1.2
   L-Malate ⇌ H2O + Fumarate  (cytosol)
   Genes: 1590_._225_._peg_._3207

Lipopolysaccharide biosynthesis
1. CTP:3-deoxy-D-manno-octulosonate cytidylyltransferase, EC 2.7.7.38
   CTP + KDO → PPi + H+ + CMP-KDO  (cytosol)
   Genes: 1590_._225_._peg_._658

superpathway of methylglyoxal degradation
1. D-lactate dehydrogenase, EC 1.1.-.-, 1.1.2.4, 1.1.5.-
   D-Lactate + Ubiquinone-8 → Pyruvate + Ubiquinol-8  (cytosol)
   Genes: 1590_._225_._peg_._2945 or 1590_._225_._peg_._2946 or 1590_._225_._peg_._665

aerobic respiration I (cytochrome c)
1. dihydronicotinamide adenine dinucleotide-coenzyme Q reductase, EC 1.6.5.2, 1.6.5.3, 1.6.5.9
   NADH + H+ + Ubiquinone-8 → NAD + Ubiquinol-8  (cytosol)
   Genes: 1590_._225_._peg_._1392

dibenzothiophene desulfurization
1. 2'-hydroxybiphenyl-2-sulfinate sulfohydrolase, EC 3.13.1.3
   H2O + 2'-Hydroxybiphenyl-2-sulfinate ⇌ Sulfite + 2-Biphenylol  (cytosol)
   Genes: 1590_._225_._peg_._1051 or 1590_._225_._peg_._1275 or 1590_._225_._peg_._1291 or 1590_._225_._peg_._1294

lactose degradation II
1. 3-Ketolactose galactohydrolase, EC 3.2.1.23
   H2O + 3-Ketolactose ⇌ beta-D-Glucose + 3-Keto-beta-D-galactose  (cytosol)
   Genes: 1590_._225_._peg_._2852

Carotenoid biosynthesis
1. violaxanthin-neoxanthin isomerase (epoxide-opening), EC 5.3.99.9
   Violaxanthin ⇌ Neoxanthin  (cytosol)
   Genes: 1590_._225_._peg_._2216 or 1590_._225_._peg_._2646
2. violaxanthin-neoxanthin isomerase (epoxide-opening), EC 5.3.99.9
   9'-cis-Neoxanthin ⇌ 9-cis-Violaxanthin  (cytosol)
   Genes: 1590_._225_._peg_._2216 or 1590_._225_._peg_._2646

Cyanoamino acid metabolism
1. (Z)-phenylacetaldehyde-oxime hydro-lyase, EC 4.99.1.7
   (Z)-Phenylacetaldehyde oxime ⇌ H2O + Benzyl cyanide  (cytosol)
   Genes: 1590_._225_._peg_._1544

ophiobolin F biosynthesis
1. geranylgeranyl-diphosphate:isopentenyl-diphosphate transtransferase, EC 2.5.1.81
   Isopentenyldiphosphate + Geranylgeranyl diphosphate → PPi + H+ + pendp  (cytosol)
   Genes: (1590_._225_._peg_._3190 or 1590_._225_._peg_._3254) or 1590_._225_._peg_._3253

Metabolism of xenobiotics by cytochrome P450
1. Trichloroethanol:NAD+ oxidoreductase, EC 1.1.1.1
   NADH + H+ + Chloral hydrate ⇌ H2O + NAD + Trichloroethanol  (cytosol)
   Genes: 1590_._225_._peg_._1085 or 1590_._225_._peg_._1406 or 1590_._225_._peg_._2304 or 1590_._225_._peg_._2442 or 1590_._225_._peg_._342

Glycosphingolipid biosynthesis - ganglio series
1. CMP-N-acetylneuraminate:alpha-N-acetylneuraminyl-2,3-beta-D-galactoside alpha-2,8-N-acetylneuraminyltransferase, EC 2.4.99.8
   CMP-N-acetylneuraminate + GM3 ⇌ CMP + H+ + GD3  (cytosol)
   Genes: 1590_._225_._peg_._287
2. D-Galactosyl-N-acetyl-D-galactosaminyl-(N-acetylneuraminyl)-D- galactosyl-D-glucosylceramide galactohydrolase, EC 3.2.1.23
   H2O + GM1 ⇌ Galactose + GM2  (cytosol)
   Genes: 1590_._225_._peg_._2852

Benzoate degradation
1. 4-Carboxymuconolactone carboxy-lyase, EC 4.1.1.44
   H+ + 4-Carboxymuconolactone → CO2 + 3-oxoadipate-enol-lactone  (cytosol)
   Genes: 1590_._225_._peg_._2230 or 1590_._225_._peg_._2462
2. 4-hydroxybenzoate,NADPH:oxygen oxidoreductase (1-hydroxylating, decarboxylating), EC 1.14.13.64
   H2O + NADP + CO2 + Quinol → NADPH + O2 + 2 H+ + 4-Hydroxybenzoate  (cytosol)

L-methionine salvage from L-homocysteine
1. S-methylmethionine homocysteine transmethylase, EC 2.1.1.10
   Homocysteine + S-Methyl-L-methionine ⇌ 2 L-Methionine + H+  (cytosol)
   Genes: 1590_._225_._peg_._3273

Zeatin biosynthesis
1. 2-Isopentenyl-diphosphate:ATP delta2-isopentenyltransferase, EC 2.5.1.-, 2.5.1.112
   ATP + DMAPP ⇌ PPi + H+ + Isopentenyl-ATP  (cytosol)
   Genes: 1590_._225_._peg_._2094
2. 2-Isopentenyl-diphosphate:ADP delta2-isopentenyltransferase, EC 2.5.1.-, 2.5.1.112
   ADP + DMAPP ⇌ PPi + H+ + Isopentenyl-ADP  (cytosol)
   Genes: 1590_._225_._peg_._2094

vicianin bioactivation
1. rxn02604, EC 3.2.1.119
   Mandelonitrile + Vicianose ⇌ H2O + (R)-Vicianin  (cytosol)
   Genes: 1590_._225_._peg_._1042 or 1590_._225_._peg_._1046

L-lysine biosynthesis V
1. rxn04658, EC 1.2.1.-
   NADPH + H+ + N2-Acetyl-L-aminoadipyl-delta-phosphate → NADP + Phosphate + N2-Acetyl-L-aminoadipate semialdehyde  (cytosol)
   Genes: 1590_._225_._peg_._1790

Sesquiterpenoid and triterpenoid biosynthesis
1. (2E,6E)-farnesyl-diphosphate lyase [(3E,6E)-alpha-farnesene-forming], EC 4.2.3.46
   Farnesyldiphosphate ⇌ PPi + H+ + alpha-Farnesene  (cytosol)
   Genes: 1590_._225_._peg_._645

Drug metabolism - other enzymes
1. 5-fluorouridine monophosphate:diphosphate phospho-alpha-D-ribosyl-transferase, EC 2.4.2.10
   PRPP + 5-FU ⇌ PPi + 5-Fluorouridine monophosphate  (cytosol)
   Genes: 1590_._225_._peg_._1667
2. 5'-deoxy-5-fluorocytidine aminohydrolase, EC 3.5.4.5
   H2O + H+ + 5'-Deoxy-5-fluorocytidine ⇌ NH3 + Doxifluridine  (cytosol)
   Genes: 1590_._225_._peg_._284

Styrene degradation
1. AMID5, EC 3.5.1.4
   H2O + Acrylamide → NH3 + Acrylate  (cytosol)
   Genes: 1590_._225_._peg_._1484

C5-Branched dibasic acid metabolism
1. methyloxaloacetate carboxy-lyase (2-oxobutanoate-forming), EC 4.1.1.3
   CO2 + 2-Oxobutyrate ⇌ H+ + Methyloxaloacetate  (cytosol)
   Genes: 1590_._225_._peg_._404

Tyrosine metabolism
1. 4-Hydroxyphenylpyruvate:oxygen oxidoreductase (decarboxylating), EC 1.2.3.13
   O2 + 2 p-hydroxyphenylpyruvate ⇌ 2 CO2 + 2 4-Hydroxyphenylacetate  (cytosol)
   Genes: 1590_._225_._peg_._1019 or 1590_._225_._peg_._1021 or 1590_._225_._peg_._1744 or 1590_._225_._peg_._2924 or 1590_._225_._peg_._2926
2. 3,4-Dihydroxyphenylethyleneglycol:NAD+ oxidoreductase, EC 1.1.1.1
   NAD + 3,4-Dihydroxyphenylethyleneglycol ⇌ NADH + H+ + 3,4-Dihydroxymandelaldehyde  (cytosol)
   Genes: 1590_._225_._peg_._1085 or 1590_._225_._peg_._1406 or 1590_._225_._peg_._2304 or 1590_._225_._peg_._2442 or 1590_._225_._peg_._342

sedoheptulose bisphosphate bypass
1. ATP:Sedoheptulose 7-phosphate 1-phosphotransferase, EC 2.7.1.11
   ATP + Sedoheptulose7-phosphate ⇌ ADP + H+ + Sedoheptulose 1,7-bisphosphate  (cytosol)
   Genes: 1590_._225_._peg_._552 or (1590_._225_._peg_._3062 or 1590_._225_._peg_._9)

pentose phosphate pathway (oxidative branch) I
1. D-glucose-6-phosphate:NADP+ 1-oxidoreductase, EC 1.1.1.363, 1.1.1.49
   NADP + D-glucose-6-phosphate ⇌ NADPH + H+ + 6-phospho-D-glucono-1-5-lactone  (cytosol)
   Genes: 1590_._225_._peg_._1702

superpathway of pentose and pentitol degradation
1. D-Arabinonate hydro-lyase, EC 4.2.1.5
   D-Arabinonate ⇌ H2O + 2-Dehydro-3-deoxy-D-xylonate  (cytosol)
   Genes: 1590_._225_._peg_._1247

L-leucine degradation I
1. 4-methyl-2-oxopentanoate:NAD+ oxidoreductase (CoA-mehtylpropanoylating), EC 1.2.1.25
   NAD + CoA + 4MOP → NADH + CO2 + Isovaleryl-CoA  (cytosol)

L-isoleucine degradation I
1. (S)-3-methyl-2-oxopentanoate:NAD+ 2-oxidoreductase (CoA-methylbutanoylating), EC 1.2.1.-, 1.2.1.25
   NAD + CoA + 3MOP → NADH + CO2 + 2-Methylbutyryl-CoA  (cytosol)

superpathway of ergosterol biosynthesis I
1. Squalene synthase, EC 2.5.1.21
   NADP + 2 PPi + H+ + Supraene → NADPH + 2 Farnesyldiphosphate  (cytosol)

enterobacterial common antigen biosynthesis
1. UDP-N-acetyl-D-glucosamine:undecaprenyl-phosphate N-acetyl-D-glucosamine phosphotransferase, EC 2.7.8.33
   UDP-N-acetylglucosamine + Undecaprenylphosphate → UMP + Undecaprenyl diphospho N-acetyl-glucosamine  (cytosol)